A KEGG organism pathway
Organism: Bacillus amyloliquefaciens IT-45 (Prokaryotes > Bacteria > Bacilli > Bacillus)
Genes are placed on KEGG's reference pathway by orthology. The organism may not use every step.

Genes
* rpsA (KSO_008895): 30S ribosomal protein S1 [K02945]
* rpsB (KSO_011185): 30S ribosomal protein S2 [K02967]
* rpsC (KSO_018790): 30S ribosomal protein S3 [K02982]
* rpsD (KSO_005725): 30S ribosomal protein S4 [K02986]
* rpsE (KSO_018735): 30S ribosomal protein S5 [K02988]
* rpsF (KSO_000090): 30S ribosomal protein S6 [K02990]
* KSO_018845: 30S ribosomal protein S7 [K02992]
* rpsH (KSO_018750): 30S ribosomal protein S8 [K02994]
* rpsI (KSO_018650): 30S ribosomal protein S9 [K02996]
* rpsJ (KSO_018825): 30S ribosomal protein S10 [K02946]
* KSO_018690: 30S ribosomal protein S11 [K02948]
* rpsL (KSO_018850): 30S ribosomal protein S12 [K02950]
* rpsM (KSO_018695): 30S ribosomal protein S13 [K02952]
* rpsN (KSO_018755): 30S ribosomal protein S14 [K02954]
* rpsN (KSO_015305): 30S ribosomal protein S14 [K02954]
* rpsO (KSO_011090): 30S ribosomal protein S15 [K02956]
* rpsP (KSO_011445): 30S ribosomal protein S16 [K02959]
* rpsQ (KSO_018775): 30S ribosomal protein S17 [K02961]
* KSO_000100: 30S ribosomal protein S18 [K02963]
* rpsS (KSO_018800): 30S ribosomal protein S19 [K02965]
* rpsT (KSO_007460): 30S ribosomal protein S20 [K02968]
* rpsU (KSO_007530): 30S ribosomal protein S21 [K02970]
* rplA (KSO_018885): 50S ribosomal protein L1 [K02863]
* rplB (KSO_018805): 50S ribosomal protein L2 [K02886]
* rplC (KSO_018820): 50S ribosomal protein L3 [K02906]
* rplD (KSO_018815): 50S ribosomal protein L4 [K02926]
* rplE (KSO_018760): 50S ribosomal protein L5 [K02931]
* rplF (KSO_018745): 50S ribosomal protein L6 [K02933]
* rplL (KSO_018875): 50S ribosomal protein L7/L12 [K02935]
* rplI (KSO_000290): 50S ribosomal protein L9 [K02939]
* rplJ (KSO_018880): 50S ribosomal protein L10 [K02864]
* rplK (KSO_018890): 50S ribosomal protein L11 [K02867]
* rplM (KSO_018655): 50S ribosomal protein L13 [K02871]
* KSO_018770: 50S ribosomal protein L14 [K02874]
* rplO (KSO_018725): 50S ribosomal protein L15 [K02876]
* rplP (KSO_018785): 50S ribosomal protein L16 [K02878]
* rplQ (KSO_018680): 50S ribosomal protein L17 [K02879]
* rplR (KSO_018740): 50S ribosomal protein L18 [K02881]
* rplS (KSO_011420): 50S ribosomal protein L19 [K02884]
* rplT (KSO_006090): 50S ribosomal protein L20 [K02887]
* rplU (KSO_006550): 50S ribosomal protein L21 [K02888]
* rplV (KSO_018795): 50S ribosomal protein L22 [K02890]
* rplW (KSO_018810): 50S ribosomal protein L23 [K02892]
* rplX (KSO_018765): 50S ribosomal protein L24 [K02895]
* KSO_019140: 50S ribosomal protein L25/general stress protein Ctc [K02897]
* rpmA (KSO_006560): 50S ribosomal protein L27 [K02899]
* rpmB (KSO_011530): 50S ribosomal protein L28 [K02902]
* KSO_018780: 50S ribosomal protein L29 [K02904]
* rpmD (KSO_018730): 50S ribosomal protein L30 [K02907]
* rpmE (KSO_001915): 50S ribosomal protein L31 [K02909]
* rpmE2 (KSO_005210): 50S ribosomal protein L31 type B [K02909]
* rpmF (KSO_011895): 50S ribosomal protein L32 [K02911]
* rpmG (KSO_007770): 50S ribosomal protein L33 [K02913]
* rpmG (KSO_018905): 50S ribosomal protein L33 [K02913]
* rpmG (KSO_008325): 50S ribosomal protein L33 [K02913]
* rpmH (KSO_000010): 50S ribosomal protein L34 [K02914]
* rpmI (KSO_006085): 50S ribosomal protein L35 [K02916]
* rpmJ (KSO_018700): 50S ribosomal protein L36 [K02919]
* KSO_018855: ribosomal protein L7Ae [K07590]
* KSO_0r19634: 16S ribosomal RNA [K01977]
* KSO_0r19630: 16S ribosomal RNA [K01977]
* KSO_0r19638: 16S ribosomal RNA [K01977]
* KSO_0r19636: 16S ribosomal RNA [K01977]
* KSO_0r19640: 16S ribosomal RNA [K01977]
* KSO_0r19624: 16S ribosomal RNA [K01977]
* KSO_0r19626: 16S ribosomal RNA [K01977]
* KSO_0r19632: 16S ribosomal RNA [K01977]
* KSO_0r19622: 16S ribosomal RNA [K01977]
* KSO_0r19628: 16S ribosomal RNA [K01977]
* KSO_0r19644: 23S ribosomal RNA [K01980]
* KSO_0r19656: 23S ribosomal RNA [K01980]
* KSO_0r19658: 23S ribosomal RNA [K01980]
* KSO_0r19648: 23S ribosomal RNA [K01980]
* KSO_0r19646: 23S ribosomal RNA [K01980]
* KSO_0r19660: 23S ribosomal RNA [K01980]
* KSO_0r19652: 23S ribosomal RNA [K01980]
* KSO_0r19642: 23S ribosomal RNA [K01980]
* KSO_0r19654: 23S ribosomal RNA [K01980]
* KSO_0r19650: 23S ribosomal RNA [K01980]
* KSO_0r19604: 5S ribosomal RNA [K01985]
* KSO_0r19616: 5S ribosomal RNA [K01985]
* KSO_0r19606: 5S ribosomal RNA [K01985]
* KSO_0r19618: 5S ribosomal RNA [K01985]
* KSO_0r19620: 5S ribosomal RNA [K01985]
* KSO_0r19608: 5S ribosomal RNA [K01985]
* KSO_0r19602: 5S ribosomal RNA [K01985]
* KSO_0r19614: 5S ribosomal RNA [K01985]
* KSO_0r19612: 5S ribosomal RNA [K01985]
* KSO_0r19610: 5S ribosomal RNA [K01985]

Name of this pathway: Ribosome - Bacillus amyloliquefaciens IT-45
KEGG pathway bami03010
Class: Genetic Information Processing > Translation
